A KEGG organism pathway
Organism: Lachnoanaerobaculum umeaense (Prokaryotes > Bacteria > Clostridia > Lachnoanaerobaculum)
The steps and any description are KEGG's general ones. This genome's genes are matched to them by orthology.

[Reaction sequence 1]
(1) D-Glucose 1-phosphate => dTDP-glucose. dTTP + D-Glucose 1-phosphate <=> Diphosphate + dTDP-glucose (R02328, EC 2.7.7.24). Catalysed by glucose-1-phosphate thymidylyltransferase: rfbA (D4A81_01400).
(2) dTDP-glucose => dTDP-4-oxo-6-deoxy-D-glucose. dTDP-glucose <=> dTDP-4-oxo-6-deoxy-D-glucose + H2O (R06513, EC 4.2.1.46). Catalysed by dTDP-glucose 4,6-dehydratase: rfbB (D4A81_01405).
(3) dTDP-4-oxo-6-deoxy-D-glucose <=> dTDP-4-dehydro-beta-L-rhamnose (R06514, EC 5.1.3.13). Catalysed by dTDP-4-dehydrorhamnose 3,5-epimerase: rfbC (D4A81_12805).
(4) dTDP-4-dehydro-beta-L-rhamnose => dTDP-L-rhamnose. dTDP-L-rhamnose + NADP+ <=> dTDP-4-dehydro-beta-L-rhamnose + NADPH + H+ (R02777, EC 1.1.1.133). Catalysed by dTDP-4-dehydrorhamnose reductase: rfbD (D4A81_01410).

[Reaction sequence 2]
(1) alpha-D-Galactose => alpha-D-Galactose 1-phosphate. ATP + alpha-D-Galactose <=> ADP + alpha-D-Galactose 1-phosphate (R01092, EC 2.7.1.6). Catalysed by galactokinase: D4A81_04630.
(2) alpha-D-Galactose 1-phosphate => UDP-alpha-D-galactose. UDP-glucose + alpha-D-Galactose 1-phosphate <=> D-Glucose 1-phosphate + UDP-alpha-D-galactose (R00955, EC 2.7.7.12). Catalysed by UDPglucose--hexose-1-phosphate uridylyltransferase: D4A81_00065.

[Reaction sequence 3]
(1) UDP-glucose <=> UDP-alpha-D-galactose (R00291, EC 5.1.3.2). Catalysed by UDP-glucose 4-epimerase: galE (D4A81_06420).
(2) UDP-alpha-D-galactose <=> UDP-alpha-D-galactofuranose (R00505, EC 5.4.99.9). Catalysed by UDP-galactopyranose mutase: glf (D4A81_01315), glf (D4A81_02480).

[Reaction sequence 4 (genes listed for only part of it)]
(1) D-Fructose 6-phosphate => D-Glucosamine 6-phosphate. L-Glutamine + D-Fructose 6-phosphate <=> L-Glutamate + D-Glucosamine 6-phosphate (R00768, EC 2.6.1.16). Catalysed by glutamine---fructose-6-phosphate transaminase (isomerizing): glmS (D4A81_09700).
(2) D-Glucosamine 6-phosphate => alpha-D-Glucosamine 1-phosphate. alpha-D-Glucosamine 1-phosphate <=> D-Glucosamine 6-phosphate (R02060, EC 5.4.2.10). Catalysed by phosphoglucosamine mutase: D4A81_01415.
(3) alpha-D-Glucosamine 1-phosphate => N-Acetyl-alpha-D-glucosamine 1-phosphate. Acetyl-CoA + alpha-D-Glucosamine 1-phosphate <=> CoA + N-Acetyl-alpha-D-glucosamine 1-phosphate (R05332, EC 2.3.1.157). Catalysed by glucosamine-1-phosphate N-acetyltransferase: D4A81_05500.
(4) N-Acetyl-alpha-D-glucosamine 1-phosphate => UDP-N-acetyl-alpha-D-glucosamine. Reaction R00416. No gene is listed for this step.
(5) UDP-N-acetyl-alpha-D-glucosamine => UDP-N-acetyl-3-(1-carboxyvinyl)-D-glucosamine. Phosphoenolpyruvate + UDP-N-acetyl-alpha-D-glucosamine <=> UDP-N-acetyl-3-(1-carboxyvinyl)-D-glucosamine + Orthophosphate (R00660, EC 2.5.1.7). Catalysed by UDP-N-acetylglucosamine 1-carboxyvinyltransferase: D4A81_09210.
(6) UDP-N-acetyl-3-(1-carboxyvinyl)-D-glucosamine => UDP-N-acetylmuramate. UDP-N-acetylmuramate + NAD+ <=> UDP-N-acetyl-3-(1-carboxyvinyl)-D-glucosamine + NADH + H+ (R03191, EC 1.3.1.98). Catalysed by UDP-N-acetylmuramate dehydrogenase: D4A81_01575. Alternatively: UDP-N-acetylmuramate + NADP+ <=> UDP-N-acetyl-3-(1-carboxyvinyl)-D-glucosamine + NADPH + H+ (R03192, EC 1.3.1.98). Catalysed by UDP-N-acetylmuramate dehydrogenase: D4A81_01575.

[Reaction sequence 5 (genes listed for only part of it)]
(1) D-Glucose 1-phosphate => CDP-glucose. CTP + D-Glucose 1-phosphate <=> Diphosphate + CDP-glucose (R00956, EC 2.7.7.33). Catalysed by glucose-1-phosphate cytidylyltransferase: rfbF (D4A81_02490).
(2) CDP-glucose => CDP-4-dehydro-6-deoxy-D-glucose. CDP-glucose <=> CDP-4-dehydro-6-deoxy-D-glucose + H2O (R02426, EC 4.2.1.45). Catalysed by CDP-glucose 4,6-dehydratase: rfbG (D4A81_02495).
(3) CDP-4-dehydro-6-deoxy-D-glucose => CDP-4-dehydro-3,6-dideoxy-D-glucose. CDP-4-dehydro-3,6-dideoxy-D-glucose + NAD+ + H2O <=> CDP-4-dehydro-6-deoxy-D-glucose + NADH + H+ (R03391, EC 1.17.1.1). Catalysed by CDP-4-dehydro-6-deoxyglucose reductase, E1: rfbH (D4A81_02560). Alternatively: CDP-4-dehydro-3,6-dideoxy-D-glucose + NADP+ + H2O <=> CDP-4-dehydro-6-deoxy-D-glucose + NADPH + H+ (R03392, EC 1.17.1.1). Catalysed by CDP-4-dehydro-6-deoxyglucose reductase, E1: rfbH.
(4) CDP-4-dehydro-3,6-dideoxy-D-glucose => CDP-abequose. Reaction R08711. No gene is listed for this step.

[Reaction sequence 6 (genes listed for only part of it)]
(1) alpha-D-Glucose => alpha-D-Glucose 6-phosphate. ATP + alpha-D-Glucose <=> ADP + alpha-D-Glucose 6-phosphate (R01786, EC 2.7.1.2). Catalysed by glucokinase: D4A81_00990.
(2) alpha-D-Glucose 6-phosphate => D-Glucose 1-phosphate. D-Glucose 1-phosphate <=> alpha-D-Glucose 6-phosphate (R00959, EC 5.4.2.2). Catalysed by phosphoglucomutase: D4A81_04015.
(3) D-Glucose 1-phosphate => UDP-glucose. Reaction R00289. No gene is listed for this step.

[Reaction sequence 7 (genes listed for only part of it)]
(1) Sedoheptulose 7-phosphate <=> D-glycero-alpha-D-manno-Heptose 7-phosphate (R09769, EC 5.3.1.28). Catalysed by D-sedoheptulose 7-phosphate isomerase: D4A81_02555.
(2) D-glycero-alpha-D-manno-Heptose 7-phosphate => D-glycero-alpha-D-manno-Heptose 1,7-bisphosphate. D-glycero-alpha-D-manno-Heptose 7-phosphate + ATP <=> D-glycero-alpha-D-manno-Heptose 1,7-bisphosphate + ADP (R09770, EC 2.7.1.168). Catalysed by D-glycero-alpha-D-manno-heptose-7-phosphate kinase: D4A81_02550.
(3) D-glycero-alpha-D-manno-Heptose 1,7-bisphosphate => D-glycero-alpha-D-manno-Heptose 1-phosphate. Reaction R09771. No gene is listed for this step.
(4) D-glycero-alpha-D-manno-Heptose 1-phosphate => GDP-D-glycero-alpha-D-manno-heptose. Reaction R09772. No gene is listed for this step.

[Further reactions]
Sedoheptulose 7-phosphate <=> D-glycero-beta-D-manno-Heptose 7-phosphate (R05645, EC 5.3.1.28). Catalysed by D-sedoheptulose 7-phosphate isomerase: D4A81_02555.
D-Glucose 1-phosphate => ADP-glucose. ATP + D-Glucose 1-phosphate <=> Diphosphate + ADP-glucose (R00948, EC 2.7.7.27). Catalysed by glucose-1-phosphate adenylyltransferase: glgD (D4A81_07880), D4A81_07885.
alpha-D-Glucose 6-phosphate <=> D-Fructose 6-phosphate (R13199, EC 5.3.1.9). Catalysed by glucose-6-phosphate isomerase: D4A81_00970.
UDP-L-arabinose <=> UDP-L-arabinofuranose (R09009, EC 5.4.99.9). Catalysed by UDP-galactopyranose mutase: glf.
D-Fructose => D-Fructose 6-phosphate. ATP + D-Fructose <=> ADP + D-Fructose 6-phosphate (R00760, EC 2.7.1.4). Catalysed by fructokinase: D4A81_03970.

The pathway described above: Biosynthesis of nucleotide sugars - Lachnoanaerobaculum umeaense
KEGG pathway lua01250
Class: Pathway map

[Modules complete in this genome]
UDP-Gal biosynthesis, Gal => UDP-Gal (M00554)
dTDP-L-Rha biosynthesis, Glc-1P => dTDP-L-Rha (M00793)
UDP-Galf biosynthesis, UDP-Glc => UDP-Galf (M01004)
